I48 (AGStecher/OMM12-Resource): S-methyl-5-thio-alpha-D-ribose 1-phosphate degradation III
Organism: Bacteroides caecimuris
3 reactions and 4 genes.

1. O-acetyl-L-homoserine:methanethiol 3-amino-3-carboxypropyltransferase (rxn00453_c0), EC 2.5.1.49
   MTTL + O-Acetyl-L-homoserine -> H+ + L-Methionine + Acetate  (cytosol)
   Genes: QQR16446_1 or QQR16731_1
   KEGG R00651; MetaNetX MNXR95634

2. O-acetyl-L-homoserine:hydrogen sulfide S-(3-amino-3-carboxypropyl)transferase (rxn00952_c0), EC 2.5.1.49
   O-Acetyl-L-homoserine + H2S -> Acetate + Homocysteine  (cytosol)
   Genes: QQR16446_1 or QQR16731_1
   KEGG R01287; MetaNetX MNXR95631

3. O3-acetyl-L-serine:thiosulfate 2-amino-2-carboxyethyltransferase (reducing, L-cysteine-forming) (rxn05733_c0), EC 2.5.1.49
   O-Acetyl-L-serine + H2S2O3 + trdrd -> H+ + Acetate + L-Cysteine + Sulfite + trdox  (cytosol)
   Genes: QQR15880_1 or QQR16446_1 or QQR16731_1 or QQR16750_1
   KEGG R04859; MetaNetX MNXR95636

Genes: QQR16446_1, QQR16731_1, QQR15880_1, QQR16750_1